A KEGG organism pathway
Organism: Klebsiella sp. X13 (Prokaryotes > Bacteria > Enterobacteria > Klebsiella)
Genes are placed on KEGG's reference pathway by orthology. The organism may not use every step.

Interactions and regulation (reference wiring, genes placed by orthology)
- Key: -> activation, -| inhibition, => induced expression, =| repressed expression, --- binding, -+- dissociation, ..> indirect effect, -/- lost interaction, ... state change.
- DSD31_03575 [qseC] -> DSD31_03580 [qseB]; DSD31_18020 [kdpE]; DSD31_06455 [glrR] (phosphorylation)
- DSD31_06455 [glrR] =| DSD31_20280 [fusK]; DSD31_20275 [fusR] (indirect effect)
- DSD31_03580 [qseB] =| DSD31_20280 [fusK]; DSD31_20275 [fusR]
- DSD31_06445 [glrK] -> DSD31_06455 [glrR] (phosphorylation)
- DSD31_05630 [luxS] is linked to R-THMF (relation type not given)
- R-THMF is linked to DSD31_03255 [lsrR] (relation type not given)
- DSD31_03255 [lsrR] =| DSD31_03260 [lsrA]; DSD31_03275 [lsrB]; DSD31_03265 [lsrC]; DSD31_03270 [lsrD]; DSD31_03280 [lsrF]; DSD31_03285 [lsrG]; DSD31_03250 [lsrK]; DSD31_03255 [lsrR]
- DSD31_20280 [fusK] -> DSD31_20275 [fusR] (phosphorylation)
- DSD31_02065 [crp] => DSD31_24185 [zur]

Genes
- DSD31_05630: S-ribosylhomocysteine lyase [K07173; EC 4.4.1.21]
- DSD31_23545: RNA-binding protein Hfq [K03666]
- DSD31_14940: anthranilate synthase component 1 [K01657; EC 4.1.3.27]
- DSD31_06225: 3-deoxy-7-phosphoheptulonate synthase AroF [K01626; EC 2.5.1.54]
- DSD31_10555: 3-deoxy-7-phosphoheptulonate synthase AroH [K01626; EC 2.5.1.54]
- DSD31_17775: 3-deoxy-7-phosphoheptulonate synthase AroG [K01626; EC 2.5.1.54]
- DSD31_03575: two-component system sensor histidine kinase QseC [K07645; EC 2.7.13.3]
- DSD31_03580: two-component system response regulator QseB [K07666]
- DSD31_06445: sensor histidine kinase [K07711; EC 2.7.13.3]
- DSD31_06455: two-component system response regulator GlrR [K07715]
- DSD31_18020: two-component system response regulator KdpE [K07667]
- DSD31_20280: sensor histidine kinase [K20263; EC 2.7.13.3]
- DSD31_20275: DNA-binding response regulator [K20264]
- DSD31_09090: transcriptional regulator SdiA [K07782]
- DSD31_03275: autoinducer 2 ABC transporter substrate-binding protein LsrB [K10555]
- DSD31_03265: autoinducer 2 ABC transporter permease LsrC [K10556]
- DSD31_03270: autoinducer 2 import system permease LsrD [K10557]
- DSD31_03260: autoinducer 2 ABC transporter ATP-binding protein LsrA [K10558]
- DSD31_03250: autoinducer-2 kinase [K11216; EC 2.7.1.189]
- DSD31_03255: transcriptional regulator LsrR [K11531]
- DSD31_03280: 3-hydroxy-5-phosphonooxypentane-2,4-dione thiolase [K08321; EC 2.3.1.245]
- DSD31_03285: (4S)-4-hydroxy-5-phosphonooxypentane-2,3-dione isomerase [K11530; EC 5.3.1.32]
- DSD31_13735: extracellular solute-binding protein [K02055]
- DSD31_13720: ABC transporter permease [K02053]
- DSD31_13725: ABC transporter permease [K02054]
- DSD31_13730: ABC transporter ATP-binding protein [K02052]
- DSD31_01655: branched-chain amino acid ABC transporter substrate-binding protein [K01999]
- livk (DSD31_01670): high-affinity branched-chain amino acid ABC transporter substrate-binding protein LivK [K01999]
- DSD31_12945: branched-chain amino acid ABC transporter substrate-binding protein [K01999]
- DSD31_19120: branched-chain amino acid ABC transporter substrate-binding protein [K01999]
- DSD31_01675: high-affinity branched-chain amino acid ABC transporter permease LivH [K01997]
- DSD31_12940: branched-chain amino acid ABC transporter permease [K01997]
- DSD31_19100: branched-chain amino acid ABC transporter permease [K01997]
- DSD31_01680: high-affinity branched-chain amino acid ABC transporter permease LivM [K01998]
- DSD31_12935: high-affinity branched-chain amino acid ABC transporter permease LivM [K01998]
- DSD31_19105: ABC transporter ATP-binding protein [K01998]
- DSD31_01685: ABC transporter ATP-binding protein [K01995]
- DSD31_12930: ABC transporter ATP-binding protein [K01995]
- DSD31_19110: ABC transporter ATP-binding protein [K01995]
- DSD31_01690: high-affinity branched-chain amino acid ABC transporter ATP-binding protein LivF [K01996]
- DSD31_12925: ABC transporter ATP-binding protein [K01996]
- DSD31_19115: ABC transporter ATP-binding protein [K01996]
- DSD31_09050: transcriptional regulator RcsA [K07781]
- DSD31_09620: long-chain-fatty-acid--CoA ligase FadD [K01897; EC 6.2.1.3]
- DSD31_02065: cAMP-activated global transcriptional regulator CRP [K10914]
- DSD31_24185: transcriptional regulator Zur [K09823]
- ribA (DSD31_14850): GTP cyclohydrolase II [K01497; EC 3.5.4.25]
- DSD31_19975: bifunctional diaminohydroxyphosphoribosylaminopyrimidine deaminase/5-amino-6-(5-phosphoribosylamino)uracil reductase RibD [K11752; EC 3.5.4.26, 1.1.1.193]
- DSD31_13660: DMT family transporter [K09936]
- DSD31_00380: TolC family protein [K18139]
- DSD31_08035: multidrug resistance outer membrane protein MdtQ [K18139]
- DSD31_14080: transporter [K18139]
- DSD31_10390: oligopeptide ABC transporter substrate-binding protein OppA [K15580]
- DSD31_14630: oligopeptide ABC transporter substrate-binding protein OppA [K15580]
- DSD31_16555: oligopeptide ABC transporter substrate-binding protein OppA [K15580]
- DSD31_10395: oligopeptide ABC transporter permease OppB [K15581]
- DSD31_10400: oligopeptide ABC transporter permease OppC [K15582]
- DSD31_10405: oligopeptide ABC transporter ATP-binding protein OppD [K15583]
- DSD31_10410: oligopeptide ABC transporter ATP-binding protein OppF [K10823]
- DSD31_05820: ABC transporter substrate-binding protein [K02035]
- DSD31_11115: ABC transporter substrate-binding protein [K02035]
- DSD31_13300: TIGR04028 family ABC transporter substrate-binding protein [K02035]
- DSD31_18710: ABC transporter substrate-binding protein [K02035]
- DSD31_18800: ABC transporter substrate-binding protein [K02035]
- DSD31_05815: ABC transporter permease [K02033]
- DSD31_11110: ABC transporter permease [K02033]
- DSD31_13305: ABC transporter permease [K02033]
- DSD31_18715: ABC transporter permease [K02033]
- DSD31_18795: ABC transporter permease [K02033]
- DSD31_05810: D,D-dipeptide ABC transporter permease [K02034]
- DSD31_11105: ABC transporter permease [K02034]
- DSD31_13310: ABC transporter permease [K02034]
- DSD31_18720: ABC transporter permease [K02034]
- DSD31_18790: ABC transporter permease [K02034]
- DSD31_05805: ABC transporter ATP-binding protein [K02031]
- DSD31_11100: ABC transporter ATP-binding protein [K02031]
- DSD31_13315: ABC transporter ATP-binding protein [K02031]
- DSD31_18725: ABC transporter ATP-binding protein [K02031]
- DSD31_18780: ABC transporter ATP-binding protein [K02031]
- DSD31_05800: ABC transporter ATP-binding protein [K02032]
- DSD31_18785: ABC transporter ATP-binding protein [K02032]
- DSD31_25815: membrane protein insertase YidC [K03217]
- DSD31_24575: preprotein translocase subunit SecE [K03073]
- DSD31_02905: preprotein translocase subunit SecG [K03075]
- DSD31_02305: preprotein translocase subunit SecY [K03076]
- DSD31_20020: preprotein translocase subunit YajC [K03210]
- DSD31_21375: preprotein translocase subunit SecA [K03070; EC 7.4.2.8]
- DSD31_01620: signal recognition particle-docking protein FtsY [K03110]
- DSD31_00785: protein-export chaperone SecB [K03071]
- DSD31_06175: signal recognition particle protein [K03106; EC 3.6.5.4]

The pathway described above: Quorum sensing - Klebsiella sp. X13
KEGG pathway rao02024
Class: Cellular Processes > Cellular community - prokaryotes
